One subsystem of GCA_003269275.1 (dienerlab/2026_strain_course), a genome-scale metabolic model of an organism or community that the file does not name: 11 reactions and 2 genes.

1. D-Ribulose-5-phosphate 3-epimerase, EC 5.1.3.1
   D-Ribulose5-phosphate <-> D-Xylulose5-phosphate  (cytosol)
   Genes: QLTS01000001_1_155
   KEGG R01529; MetaNetX MNXR104083

2. D-Fructose 6-phosphate:D-glyceraldehyde-3-phosphate glycolaldehyde transferase, EC 2.2.1.1
   D-fructose-6-phosphate + Glyceraldehyde3-phosphate <-> D-Xylulose5-phosphate + D-Erythrose4-phosphate  (cytosol)
   Genes: QLTS01000001_1_262
   KEGG R01067; MetaNetX MNXR106812

3. Sedoheptulose-7-phosphate:D-glyceraldehyde-3-phosphate glycolaldehyde transferase, EC 2.2.1.1
   Glyceraldehyde3-phosphate + Sedoheptulose7-phosphate <-> ribose-5-phosphate + D-Xylulose5-phosphate  (cytosol)
   Genes: QLTS01000001_1_262
   MetaNetX MNXR107105

4. sedoheptulose-7-phosphate:D-glyceraldehyde-3-phosphate glycolaldehydetransferase, EC 2.2.1.1
   ribose-5-phosphate + Aminofructose 6-phosphate <-> Sedoheptulose7-phosphate + Iminoerythrose 4-phosphate  (cytosol)
   Genes: QLTS01000001_1_262
   MetaNetX MNXR110376

5. D-Sedoheptulose-7-phosphate:thiamin diphosphate glycolaldehydetransferase, EC 2.2.1.1
   TPP + Sedoheptulose7-phosphate <-> ribose-5-phosphate + 2-(1,2-Dihydroxyethyl)-TPP  (cytosol)
   Genes: QLTS01000001_1_262
   MetaNetX MNXR110600

6. D-xylulose-5-phosphate:thiamin diphosphate glycolaldehydetransferase, EC 2.2.1.1
   TPP + D-Xylulose5-phosphate <-> Glyceraldehyde3-phosphate + 2-(1,2-Dihydroxyethyl)-TPP  (cytosol)
   Genes: QLTS01000001_1_262
   KEGG R06861; MetaNetX MNXR110598

7. Sedoheptulose-7-phosphate:D-glyceraldehyde-3-phosphate glycolaldehyde transferase, EC 2.2.1.1
   Glyceraldehyde3-phosphate + Sedoheptulose7-phosphate <-> D-Xylulose5-phosphate + alpha-D-Ribose 5-phosphate  (cytosol)
   Genes: QLTS01000001_1_262

8. beta-D-Fructose 6-phosphate:D-glyceraldehyde-3-phosphate glycolaldehyde transferase, EC 2.2.1.1
   Glyceraldehyde3-phosphate + 6-O-phosphonato-beta-D-fructofuranose <-> D-Xylulose5-phosphate + D-Erythrose4-phosphate  (cytosol)
   Genes: QLTS01000001_1_262

9. sedoheptulose-7-phosphate:D-glyceraldehyde-3-phosphate glycolaldehydetransferase, EC 2.2.1.1
   Aminofructose 6-phosphate + alpha-D-Ribose 5-phosphate <-> Sedoheptulose7-phosphate + Iminoerythrose 4-phosphate  (cytosol)
   Genes: QLTS01000001_1_262

10. D-Sedoheptulose-7-phosphate:thiamin diphosphate glycolaldehydetransferase, EC 2.2.1.1
   TPP + Sedoheptulose7-phosphate <-> 2-(1,2-Dihydroxyethyl)-TPP + alpha-D-Ribose 5-phosphate  (cytosol)
   Genes: QLTS01000001_1_262

11. Ribulose Phosphate 3 Epimerase, EC 5.1.3.1
   L-ribulose-5-phosphate <-> L-Xylulose 5-phosphate  (cytosol)
   Genes: QLTS01000001_1_155

Genes: QLTS01000001_1_262, QLTS01000001_1_155

Subsystem: pentose phosphate pathway (partial)